filtered-Reactions.tbl (DriesClose/Validation-PaRMMoSaHN): L-isoleucine biosynthesis I (from threonine)
Organism: an organism or community that the file does not name
23 reactions and 12 genes.

1. L-serine ammonia-lyase (rxn00165_c0), EC 4.3.1.19, 4.2.1.16
   L-Serine → Pyruvate + NH3  (cytosol)
   Genes: KDHFCO_09000 and KDHFCO_09005

2. pyruvate:pyruvate acetaldehydetransferase (decarboxylating) (rxn00003_c0), EC 2.2.1.6, 4.1.3.18
   H+ + 2 Pyruvate → CO2 + ALCTT  (cytosol)
   Genes: KDHFCO_06685 and (KDHFCO_06690 or KDHFCO_06850 or KDHFCO_12040)

3. 2-Acetolactate pyruvate-lyase (carboxylating) (rxn02185_c0), EC 2.2.1.6, 4.1.3.18
   ALCTT + TPP ⇌ Pyruvate + 2-Hydroxyethyl-ThPP  (cytosol)
   Genes: KDHFCO_06685 and (KDHFCO_06690 or KDHFCO_06850 or KDHFCO_12040)

4. pyruvate:thiamin diphosphate acetaldehydetransferase (decarboxylating) (rxn00011_c0), EC 2.2.1.6, 4.1.3.18
   H+ + Pyruvate + TPP → CO2 + 2-Hydroxyethyl-ThPP  (cytosol)
   Genes: KDHFCO_00395 and (KDHFCO_00400 or KDHFCO_06685) and (KDHFCO_06690 or KDHFCO_06850 or KDHFCO_12040)

5. (S)-2-Aceto-2-hydroxybutanoate pyruvate-lyase (carboxylating) (rxn03194_c0), EC 2.2.1.6, 4.1.3.18
   2-Hydroxyethyl-ThPP + 2-Oxobutyrate ⇌ TPP + 2-Aceto-2-hydroxybutanoate  (cytosol)
   Genes: KDHFCO_06685 and (KDHFCO_06690 or KDHFCO_06850 or KDHFCO_12040)

6. (S)-2-Acetolactate pyruvate-lyase (carboxylating) (rxn15491_c0), EC 2.2.1.6, 4.1.3.18
   TPP + (2S)-2-hydroxy-2-methyl-3-oxobutanoate ⇌ Pyruvate + 2-Hydroxyethyl-ThPP  (cytosol)
   Genes: KDHFCO_06685 and (KDHFCO_06690 or KDHFCO_06850 or KDHFCO_12040)

7. pyruvate:2-oxobutanoate acetaldehydetransferase (decarboxylating) (rxn08043_c0), EC 2.2.1.6, 4.1.3.18
   H+ + Pyruvate + 2-Oxobutyrate → CO2 + 2-Aceto-2-hydroxybutanoate  (cytosol)
   Genes: KDHFCO_06685 and (KDHFCO_06690 or KDHFCO_06850 or KDHFCO_12040)

8. (S)-2-Aceto-2-hydroxybutanoate:NADP+ oxidoreductase (isomerizing) (rxn03436_c0), EC 1.1.1.86, 1.1.1.89
   2-Aceto-2-hydroxybutanoate ⇌ (R)-3-Hydroxy-3-methyl-2-oxopentanoate  (cytosol)
   Genes: KDHFCO_06680

9. (R)-2,3-Dihydroxy-3-methylpentanoate:NADP+ oxidoreductase (isomerizing) (rxn03435_c0), EC 1.1.1.86, 1.1.1.89
   NADP + 2,3-Dihydroxy-3-methylvalerate ⇌ H+ + NADPH + (R)-3-Hydroxy-3-methyl-2-oxopentanoate  (cytosol)
   Genes: KDHFCO_06680

10. ketol-acid reductoisomerase (2-Acetolactate) (rxn08764_c0), EC 1.1.1.86, 1.1.1.89
   H+ + NADPH + 2-Aceto-2-hydroxybutanoate ⇌ NADP + 2,3-Dihydroxy-3-methylvalerate  (cytosol)
   Genes: KDHFCO_06680

11. (R)-2,3-Dihydroxy-3-methylpentanoate hydro-lyase (rxn03437_c0), EC 4.2.1.9
   2,3-Dihydroxy-3-methylvalerate → H2O + 3MOP  (cytosol)
   Genes: KDHFCO_06695

12. L-Isoleucine:2-oxoglutarate aminotransferase (rxn01575_c0), EC 2.6.1.42
   2-Oxoglutarate + L-Isoleucine ⇌ L-Glutamate + 3MOP  (cytosol)
   Genes: KDHFCO_06155

13. L-Leucine:2-oxoglutarate aminotransferase (rxn00806_c0), EC 2.6.1.42
   2-Oxoglutarate + L-Leucine ⇌ L-Glutamate + 4MOP  (cytosol)
   Genes: KDHFCO_06155

14. L-Valine:2-oxoglutarate aminotransferase (rxn00903_c0), EC 2.6.1.42
   2-Oxoglutarate + L-Valine ⇌ L-Glutamate + 3-Methyl-2-oxobutanoate  (cytosol)
   Genes: KDHFCO_06155

15. dihydroxy-acid dehydratase (2,3-dihydroxy-3-methylpentanoate) (rxn09889_c0), EC 4.2.1.9
   2,3-Dihydroxy-3-methylvalerate → H2O + (R)-2-Oxo-3-methylpentanoate  (cytosol)
   Genes: KDHFCO_06695

16. pyruvate:pyruvate acetaldehydetransferase (decarboxylating) (rxn15021_c0), EC 2.2.1.6, 4.1.3.18
   H+ + 2 Pyruvate → CO2 + (2S)-2-hydroxy-2-methyl-3-oxobutanoate  (cytosol)
   Genes: KDHFCO_06685 and (KDHFCO_06690 or KDHFCO_06850 or KDHFCO_12040)

17. (R)-2,3-Dihydroxy-3-methylbutanoate:NADP+ oxidoreductase (isomerizing) (rxn15466_c0), EC 1.1.1.86, 1.1.1.89
   NADP + (2R)-2,3-dihydroxy-3-methylbutanoate ⇌ H+ + NADPH + (2S)-2-hydroxy-2-methyl-3-oxobutanoate  (cytosol)
   Genes: KDHFCO_06680

18. (S)-2-Acetolactate methylmutase (rxn15511_c0), EC 1.1.1.86, 1.1.1.89
   (2S)-2-hydroxy-2-methyl-3-oxobutanoate ⇌ 2-Oxo-3-hydroxyisovalerate  (cytosol)
   Genes: KDHFCO_06680

19. (R)-2,3-Dihydroxy-3-methylbutanoate:NADP+ oxidoreductase (isomerizing) (rxn03068_c0), EC 1.1.1.86, 1.1.1.89
   NADP + 2,3-Dihydroxy-isovalerate ⇌ H+ + NADPH + 2-Oxo-3-hydroxyisovalerate  (cytosol)
   Genes: KDHFCO_06680

20. 2,3-Dihydroxy-3-methylbutanoate:NADP+ oxidoreductase (isomerizing) (rxn02186_c0), EC 1.1.1.86, 1.1.1.89
   H+ + ALCTT + NADPH → NADP + 2,3-Dihydroxy-isovalerate  (cytosol)
   Genes: KDHFCO_06680

21. 2,3-Dihydroxy-3-methylbutanoate hydro-lyase (rxn00898_c0), EC 4.2.1.9
   2,3-Dihydroxy-isovalerate → H2O + 3-Methyl-2-oxobutanoate  (cytosol)
   Genes: KDHFCO_06695

22. L-threonine ammonia-lyase (2-oxobutanoate-forming) (rxn00737_c0), EC 4.3.1.19, 4.2.1.16
   L-Threonine → NH3 + 2-Oxobutyrate  (cytosol)
   Genes: KDHFCO_06675

23. (R)-2,3-Dihydroxy-3-methylbutanoate hydro-lyase (rxn15467_c0), EC 4.2.1.9
   (2R)-2,3-dihydroxy-3-methylbutanoate → H2O + 3-Methyl-2-oxobutanoate  (cytosol)
   Genes: KDHFCO_06695